KBase model GCF_000550785.1: Transport
Organism: Corynebacterium casei LMG S-19264
66 reactions and 63 genes.
The model file names no subsystems; reactions are grouped by the subsystem or pathway that their identifiers have in BiGG, VMH, KEGG or MetaCyc, so a group may be only a fragment of its pathway.

reaction | equation | compartment | EC | gene rule | PMID
rxn05614_c0: L-methionine R-oxide transport via ABC system | H2O [cytosol] + ATP [cytosol] + L-methionine R-oxide [extracellular space] -> ADP [cytosol] + Phosphate [cytosol] + H+ [cytosol] + L-methionine R-oxide [cytosol] | several | - | CCASEI_RS12880 and CCASEI_RS03240 and CCASEI_RS12870 and CCASEI_RS03250 | -
rxn10344_c0: Lead (Pb+2) ABC transporter | H2O [cytosol] + ATP [cytosol] + Pb [cytosol] -> ADP [cytosol] + Phosphate [cytosol] + H+ [cytosol] + Pb [extracellular space] | several | - | CCASEI_RS00560 and CCASEI_RS14015 and CCASEI_RS13545 | -
rxn05582_c0: glycine transport in/out via proton symport | Glycine [extracellular space] + H+ [extracellular space] <-> Glycine [cytosol] + H+ [cytosol] | several | 2.A.3.1.- | cycA [CCASEI_RS00120] | -
rxn10537_c0: glycine reversible transport via sodium symport | Glycine [extracellular space] + Na+ [extracellular space] <-> Glycine [cytosol] + Na+ [cytosol] | several | - | CCASEI_RS04045 | -
rxn05542_c0: oligopeptide-transporting ATPase | H2O [cytosol] + ATP [cytosol] + L-alanylglycine [extracellular space] -> ADP [cytosol] + Phosphate [cytosol] + H+ [cytosol] + L-alanylglycine [cytosol] | several | 3.6.3.23, 3.A.1.5.- | (CCASEI_RS03680 and CCASEI_RS03505) or (CCASEI_RS04335 and CCASEI_RS03510) or (CCASEI_RS04350 and CCASEI_RS01925) or (CCASEI_RS00960 and CCASEI_RS06755 and CCASEI_RS03515) | -
rxn05545_c0: Dipeptide transport via ABC system (ala-thr) | H2O [cytosol] + ATP [cytosol] + ala-L-Thr-L [extracellular space] -> ADP [cytosol] + Phosphate [cytosol] + H+ [cytosol] + ala-L-Thr-L [cytosol] | several | 3.A.1.5.- | (CCASEI_RS03680 and CCASEI_RS03505) or (CCASEI_RS04335 and CCASEI_RS03510) or (CCASEI_RS04350 and CCASEI_RS01925) or (CCASEI_RS00960 and CCASEI_RS06755 and CCASEI_RS03515) | -
rxn05541_c0: Dipeptide transport via ABC system (ala-glu) | H2O [cytosol] + ATP [cytosol] + ala-L-glu-L [extracellular space] -> ADP [cytosol] + Phosphate [cytosol] + H+ [cytosol] + ala-L-glu-L [cytosol] | several | 3.A.1.5.- | (CCASEI_RS03680 and CCASEI_RS03505) or (CCASEI_RS04335 and CCASEI_RS03510) or (CCASEI_RS04350 and CCASEI_RS01925) or (CCASEI_RS00960 and CCASEI_RS06755 and CCASEI_RS03515) | -
rxn05647_c0: salicin transport via PEP:Pyr PTS | Phosphoenolpyruvate [cytosol] + Salicin [extracellular space] <-> Pyruvate [cytosol] + Salicin-6P [cytosol] | several | - | ptsP [CCASEI_RS06395] and CCASEI_RS07900 | -
rxn05243_c0: Branched chain amino acid:H+ symporter (Leucine) | H+ [extracellular space] + L-Leucine [extracellular space] <-> H+ [cytosol] + L-Leucine [cytosol] | several | - | brnQ [CCASEI_RS04365] | -
rxn05539_c0: oligopeptide-transporting ATPase | H2O [cytosol] + ATP [cytosol] + Cys-Gly [extracellular space] -> ADP [cytosol] + Phosphate [cytosol] + H+ [cytosol] + Cys-Gly [cytosol] | several | 3.6.3.23, 3.A.1.5.- | (CCASEI_RS03680 and CCASEI_RS03505) or (CCASEI_RS04335 and CCASEI_RS03510) or (CCASEI_RS04350 and CCASEI_RS01925) or (CCASEI_RS00960 and CCASEI_RS06755 and CCASEI_RS03515) | -
rxn12405_c0: transport of (r)-3-hydroxybutanoate [extraorganism-cytosol](passive) | (R)-3-Hydroxybutanoate [extracellular space] <-> (R)-3-Hydroxybutanoate [cytosol] | several | - | CCASEI_RS04175 | -
rxn05466_c0: Ammonia transport via diffusion | NH3 [extracellular space] <-> NH3 [cytosol] | several | - | CCASEI_RS05865 | -
rxn05585_c0: hexanesulfonate transport via ABC system | H2O [cytosol] + ATP [cytosol] + hexanesulfonate [extracellular space] -> ADP [cytosol] + Phosphate [cytosol] + H+ [cytosol] + hexanesulfonate [cytosol] | several | - | CCASEI_RS01835 | -
rxn05535_c0: oligopeptide-transporting ATPase | H2O [cytosol] + ATP [cytosol] + Gly-Met [extracellular space] -> ADP [cytosol] + Phosphate [cytosol] + H+ [cytosol] + Gly-Met [cytosol] | several | 3.6.3.23, 3.A.1.5.- | (CCASEI_RS03680 and CCASEI_RS03505) or (CCASEI_RS04335 and CCASEI_RS03510) or (CCASEI_RS04350 and CCASEI_RS01925) or (CCASEI_RS00960 and CCASEI_RS06755 and CCASEI_RS03515) | -
rxn05564_c0: Proline-specific permease | H+ [extracellular space] + GABA [extracellular space] <-> H+ [cytosol] + GABA [cytosol] | several | - | CCASEI_RS04010 | -
rxn10113_c0: cytochrome oxidase bo3 (ubiquinol-8: 2.5 protons) | 0.5 O2 [cytosol] + 2.5 H+ [cytosol] + Ubiquinol-8 [cytosol] -> H2O [cytosol] + 2.5 H+ [extracellular space] + Ubiquinone-8 [cytosol] | several | - | (cydB [CCASEI_RS03270] and CCASEI_RS03275) or CCASEI_RS02105 or (qcrA [CCASEI_RS05330] and qcrB [CCASEI_RS05335]) or (CCASEI_RS03265 and cydC [CCASEI_RS03260]) | -
rxn05533_c0: oligopeptide-transporting ATPase | H2O [cytosol] + ATP [cytosol] + ala-L-asp-L [extracellular space] -> ADP [cytosol] + Phosphate [cytosol] + H+ [cytosol] + ala-L-asp-L [cytosol] | several | 3.6.3.23, 3.A.1.5.- | (CCASEI_RS03680 and CCASEI_RS03505) or (CCASEI_RS04335 and CCASEI_RS03510) or (CCASEI_RS04350 and CCASEI_RS01925) or (CCASEI_RS00960 and CCASEI_RS06755 and CCASEI_RS03515) | -
rxn05244_c0: Branched chain amino acid:H+ symporter (Isoleucine) | H+ [extracellular space] + L-Isoleucine [extracellular space] <-> H+ [cytosol] + L-Isoleucine [cytosol] | several | - | brnQ [CCASEI_RS04365] | -
rxn12850_c0: Gly-Phe ABC transporters | H2O [cytosol] + ATP [cytosol] + Gly-Phe [extracellular space] -> ADP [cytosol] + Phosphate [cytosol] + H+ [cytosol] + Gly-Phe [cytosol] | several | 3.A.1.5.- | (CCASEI_RS03680 and CCASEI_RS03505) or (CCASEI_RS04335 and CCASEI_RS03510) or (CCASEI_RS04350 and CCASEI_RS01925) or (CCASEI_RS00960 and CCASEI_RS06755 and CCASEI_RS03515) | -
rxn05649_c0: D-serine transport via proton symport | H+ [extracellular space] + D-Serine [extracellular space] <-> H+ [cytosol] + D-Serine [cytosol] | several | 2.A.3.1.- | cycA [CCASEI_RS00120] | -
rxn05307_c0: SERt2 | L-Serine [extracellular space] + H+ [extracellular space] <-> L-Serine [cytosol] + H+ [cytosol] | several | 2.A.42.-.- | cycA [CCASEI_RS00120] or (CCASEI_RS04110 and CCASEI_RS06950) | -
rxn12848_c0: Gly-Cys ABC transporters | H2O [cytosol] + ATP [cytosol] + Gly-Cys [extracellular space] -> ADP [cytosol] + Phosphate [cytosol] + H+ [cytosol] + Gly-Cys [cytosol] | several | 3.A.1.5.- | (CCASEI_RS03680 and CCASEI_RS03505) or (CCASEI_RS04335 and CCASEI_RS03510) or (CCASEI_RS04350 and CCASEI_RS01925) or (CCASEI_RS00960 and CCASEI_RS06755 and CCASEI_RS03515) | -
rxn05547_c0: oligopeptide-transporting ATPase | H2O [cytosol] + ATP [cytosol] + Gly-Gln [extracellular space] -> ADP [cytosol] + Phosphate [cytosol] + H+ [cytosol] + Gly-Gln [cytosol] | several | 3.6.3.23, 3.A.1.5.- | (CCASEI_RS03680 and CCASEI_RS03505) or (CCASEI_RS04335 and CCASEI_RS03510) or (CCASEI_RS04350 and CCASEI_RS01925) or (CCASEI_RS00960 and CCASEI_RS06755 and CCASEI_RS03515) | -
rxn05515_c0: ATP phosphohydrolase (vitamin B12-importing) | H2O [cytosol] + ATP [cytosol] + Vitamin B12r [extracellular space] -> ADP [cytosol] + Phosphate [cytosol] + H+ [cytosol] + Vitamin B12r [cytosol] | several | 3.6.3.33 | CCASEI_RS08065 | -
rxn05494_c0: D-alanine transport via proton symport | H+ [extracellular space] + D-Alanine [extracellular space] <-> H+ [cytosol] + D-Alanine [cytosol] | several | 2.A.3.1.- | cycA [CCASEI_RS00120] or cycA [CCASEI_RS00120] | -
rxn05527_c0: cytosine transport in via proton symport | H+ [extracellular space] + Cytosine [extracellular space] <-> H+ [cytosol] + Cytosine [cytosol] | several | - | codB [CCASEI_RS00490] | -
rxn05549_c0: monosaccharide-transporting ATPase | H2O [cytosol] + ATP [cytosol] + Thyminose [extracellular space] -> ADP [cytosol] + Phosphate [cytosol] + H+ [cytosol] + Thyminose [cytosol] | several | 3.6.3.17 | rbsD [CCASEI_RS03950] and CCASEI_RS03965 and CCASEI_RS03960 | -
rxn05506_c0: Arsenate transporter | Arsenate [cytosol] -> Arsenate [extracellular space] | several | - | CCASEI_RS03980 | -
rxn05215_c0: Alanine-Sodium symporter | L-Alanine [extracellular space] + Na+ [extracellular space] <-> L-Alanine [cytosol] + Na+ [cytosol] | several | - | CCASEI_RS11185 and CCASEI_RS09240 | -
rxn05315_c0: ZN2t4 | Zn2+ [cytosol] + H+ [extracellular space] + K+ [extracellular space] <-> Zn2+ [extracellular space] + H+ [cytosol] + K+ [cytosol] | several | - | CCASEI_RS05205 | -
rxn12851_c0: Gly-Try ABC transporters | H2O [cytosol] + ATP [cytosol] + Gly-Tyr [extracellular space] -> ADP [cytosol] + Phosphate [cytosol] + H+ [cytosol] + Gly-Tyr [cytosol] | several | 3.A.1.5.- | (CCASEI_RS03680 and CCASEI_RS03505) or (CCASEI_RS04335 and CCASEI_RS03510) or (CCASEI_RS04350 and CCASEI_RS01925) or (CCASEI_RS00960 and CCASEI_RS06755 and CCASEI_RS03515) | -
rxn05209_c0: Proton sodium antiport | H+ [cytosol] + Na+ [extracellular space] <-> H+ [extracellular space] + Na+ [cytosol] | several | - | (CCASEI_RS01150 and CCASEI_RS01760) or (CCASEI_RS01150 and CCASEI_RS01760) | -
rxn10474_c0: cobalt transport in/out via permease (no H+) | Co2+ [cytosol] <-> Co2+ [extracellular space] | several | - | corA [CCASEI_RS07075] | -
rxn05613_c0: L-methionine S-oxide transport via ABC system | H2O [cytosol] + ATP [cytosol] + L-Methionine S-oxide [extracellular space] -> ADP [cytosol] + Phosphate [cytosol] + H+ [cytosol] + L-Methionine S-oxide [cytosol] | several | - | CCASEI_RS12880 and CCASEI_RS03240 and CCASEI_RS12870 and CCASEI_RS03250 | -
rxn05544_c0: oligopeptide-transporting ATPase | H2O [cytosol] + ATP [cytosol] + Ala-Leu [extracellular space] -> ADP [cytosol] + Phosphate [cytosol] + H+ [cytosol] + Ala-Leu [cytosol] | several | 3.6.3.23, 3.A.1.5.- | (CCASEI_RS03680 and CCASEI_RS03505) or (CCASEI_RS04335 and CCASEI_RS03510) or (CCASEI_RS04350 and CCASEI_RS01925) or (CCASEI_RS00960 and CCASEI_RS06755 and CCASEI_RS03515) | -
rxn05517_c0: cadminum transport out via antiport | H+ [extracellular space] + K+ [extracellular space] + Cd2+ [cytosol] <-> H+ [cytosol] + K+ [cytosol] + Cd2+ [extracellular space] | several | - | CCASEI_RS05205 | -
rxn05599_c0: cysteate transport via ABC system | H2O [cytosol] + ATP [cytosol] + L-Cysteate [extracellular space] -> ADP [cytosol] + Phosphate [cytosol] + H+ [cytosol] + L-Cysteate [cytosol] | several | - | CCASEI_RS01835 | -
rxn05537_c0: oligopeptide-transporting ATPase | H2O [cytosol] + ATP [cytosol] + gly-asp-L [extracellular space] -> ADP [cytosol] + Phosphate [cytosol] + H+ [cytosol] + gly-asp-L [cytosol] | several | 3.6.3.23 | (CCASEI_RS03680 and CCASEI_RS03505) or (CCASEI_RS04335 and CCASEI_RS03510) or (CCASEI_RS04350 and CCASEI_RS01925) or (CCASEI_RS00960 and CCASEI_RS06755 and CCASEI_RS03515) | -
rxn05620_c0: MOPS transport via ABC system | H2O [cytosol] + ATP [cytosol] + MOPS [extracellular space] -> ADP [cytosol] + Phosphate [cytosol] + H+ [cytosol] + MOPS [cytosol] | several | - | CCASEI_RS01835 | -
rxn05201_c0: Hypoxanthine ion-coupled transport | H+ [extracellular space] + HYXN [extracellular space] <-> H+ [cytosol] + HYXN [cytosol] | several | - | CCASEI_RS10245 | -
rxn05538_c0: Dipeptide transport via ABC system (gly-pro-L) | H2O [cytosol] + ATP [cytosol] + gly-pro-L [extracellular space] -> ADP [cytosol] + Phosphate [cytosol] + H+ [cytosol] + gly-pro-L [cytosol] | several | 3.A.1.5.- | (CCASEI_RS03680 and CCASEI_RS03505) or (CCASEI_RS04335 and CCASEI_RS03510) or (CCASEI_RS04350 and CCASEI_RS01925) or (CCASEI_RS00960 and CCASEI_RS06755 and CCASEI_RS03515) | -
rxn05651_c0: sulfate transport in via proton symport | Sulfate [extracellular space] + H+ [extracellular space] <-> Sulfate [cytosol] + H+ [cytosol] | several | 2.A.53.-.- | CCASEI_RS09295 | -
rxn10043_c0: cytochrome-c oxidase (H+/e- = 2) | 0.5 O2 [cytosol] + 6 H+ [cytosol] + 2 Cytochrome c2+ [cytosol] <-> H2O [cytosol] + 4 H+ [extracellular space] + 2 Cytochrome c3+ [cytosol] | several | 1.9.3.1 | ctaD [CCASEI_RS11440] and ctaE [CCASEI_RS05320] and ctaC [CCASEI_RS05310] | -
rxn05644_c0: D-ribose transport out via ABC system | H2O [cytosol] + ATP [cytosol] + D-Ribose [cytosol] -> ADP [cytosol] + Phosphate [cytosol] + H+ [cytosol] + D-Ribose [extracellular space] | several | 3.A.1.2.- | rbsD [CCASEI_RS03950] and CCASEI_RS03965 and CCASEI_RS03960 | -
rxn12849_c0: Gly-Leu ABC transporters | H2O [cytosol] + ATP [cytosol] + Gly-Leu [extracellular space] -> ADP [cytosol] + Phosphate [cytosol] + H+ [cytosol] + Gly-Leu [cytosol] | several | 3.A.1.5.- | (CCASEI_RS03680 and CCASEI_RS03505) or (CCASEI_RS04335 and CCASEI_RS03510) or (CCASEI_RS04350 and CCASEI_RS01925) or (CCASEI_RS00960 and CCASEI_RS06755 and CCASEI_RS03515) | -
rxn05223_c0: Biotin ABC transporter | H2O [cytosol] + ATP [cytosol] + BIOT [extracellular space] -> ADP [cytosol] + Phosphate [cytosol] + H+ [cytosol] + BIOT [cytosol] | several | - | CCASEI_RS06270 and CCASEI_RS06285 | -
rxn05149_c0: ABC-type manganese permease complex | H2O [cytosol] + ATP [cytosol] + Mn2+ [extracellular space] -> ADP [cytosol] + Phosphate [cytosol] + Mn2+ [cytosol] + H+ [cytosol] | several | 3.6.3.35, 3.A.1.15.-, 7.2.2.c | CCASEI_RS02450 and CCASEI_RS02465 and CCASEI_RS02455 | -
rxn05468_c0: O2 transport via diffusion | O2 [extracellular space] <-> O2 [cytosol] | several | - | - | -
rxn05187_c0: Vitamin ABC transport | H2O [cytosol] + ATP [cytosol] + Vitamin B12 [extracellular space] -> ADP [cytosol] + Phosphate [cytosol] + H+ [cytosol] + Vitamin B12 [cytosol] | several | - | CCASEI_RS08065 | -
rxn09692_c0: choline transport via proton symport | H+ [extracellular space] + Choline [extracellular space] <-> H+ [cytosol] + Choline [cytosol] | several | - | CCASEI_RS09890 and CCASEI_RS03830 and CCASEI_RS03550 | -
rxn05534_c0: Dipeptide transport via ABC system (gly-glu) | H2O [cytosol] + ATP [cytosol] + gly-glu-L [extracellular space] -> ADP [cytosol] + Phosphate [cytosol] + H+ [cytosol] + gly-glu-L [cytosol] | several | - | (CCASEI_RS03680 and CCASEI_RS03505) or (CCASEI_RS04335 and CCASEI_RS03510) or (CCASEI_RS04350 and CCASEI_RS01925) or (CCASEI_RS00960 and CCASEI_RS06755 and CCASEI_RS03515) | -
rxn05669_c0: L-valine transport in via proton symport | H+ [extracellular space] + L-Valine [extracellular space] <-> H+ [cytosol] + L-Valine [cytosol] | several | - | brnQ [CCASEI_RS04365] | -
rxn05540_c0: oligopeptide-transporting ATPase | H2O [cytosol] + ATP [cytosol] + Ala-Gln [extracellular space] -> ADP [cytosol] + Phosphate [cytosol] + H+ [cytosol] + Ala-Gln [cytosol] | several | 3.6.3.23, 3.A.1.5.- | (CCASEI_RS03680 and CCASEI_RS03505) or (CCASEI_RS04335 and CCASEI_RS03510) or (CCASEI_RS04350 and CCASEI_RS01925) or (CCASEI_RS00960 and CCASEI_RS06755 and CCASEI_RS03515) | -
rxn05197_c0: Uracil permease | H+ [extracellular space] + Uracil [extracellular space] <-> H+ [cytosol] + Uracil [cytosol] | several | 2.A.40.-.- | CCASEI_RS06370 | -
rxn05536_c0: Dipeptide transport via ABC system (met-ala) | H2O [cytosol] + ATP [cytosol] + met-L-ala-L [extracellular space] -> ADP [cytosol] + Phosphate [cytosol] + H+ [cytosol] + met-L-ala-L [cytosol] | several | 3.A.1.5.- | (CCASEI_RS03680 and CCASEI_RS03505) or (CCASEI_RS04335 and CCASEI_RS03510) or (CCASEI_RS04350 and CCASEI_RS01925) or (CCASEI_RS00960 and CCASEI_RS06755 and CCASEI_RS03515) | -
rxn05546_c0: Dipeptide transport via ABC system (gly-asn) | H2O [cytosol] + ATP [cytosol] + gly-asn-L [extracellular space] -> ADP [cytosol] + Phosphate [cytosol] + H+ [cytosol] + gly-asn-L [cytosol] | several | 3.A.1.5.- | (CCASEI_RS03680 and CCASEI_RS03505) or (CCASEI_RS04335 and CCASEI_RS03510) or (CCASEI_RS04350 and CCASEI_RS01925) or (CCASEI_RS00960 and CCASEI_RS06755 and CCASEI_RS03515) | -
rxn05543_c0: oligopeptide-transporting ATPase | H2O [cytosol] + ATP [cytosol] + Ala-His [extracellular space] -> ADP [cytosol] + Phosphate [cytosol] + H+ [cytosol] + Ala-His [cytosol] | several | 3.6.3.23, 3.A.1.5.- | (CCASEI_RS03680 and CCASEI_RS03505) or (CCASEI_RS04335 and CCASEI_RS03510) or (CCASEI_RS04350 and CCASEI_RS01925) or (CCASEI_RS00960 and CCASEI_RS06755 and CCASEI_RS03515) | -
rxn05467_c0: CO2 transporter via diffusion | CO2 [extracellular space] <-> CO2 [cytosol] | several | - | - | -
rxn12376_c0: transport of 4-hydroxybenzyl alcohol [extraorganism-cytosol](passive) | 4-Hydroxy-benzylalcohol [cytosol] -> 4-Hydroxy-benzylalcohol [extracellular space] | several | - | - | -
rxn10473_c0: chlorideion transport out via diffusion | Cl- [extracellular space] -> Cl- [cytosol] | several | - | - | -
rxn10481_c0: Copper transport via ABC system | H2O [cytosol] + ATP [cytosol] + Cu2+ [extracellular space] -> ADP [cytosol] + Phosphate [cytosol] + Cu2+ [cytosol] + H+ [cytosol] | several | - | CCASEI_RS00560 and CCASEI_RS13545 and CCASEI_RS14015 | -
rxn05528_c0: Copper-transporting ATPase | H2O [cytosol] + ATP [cytosol] + Cu2+ [cytosol] -> ADP [cytosol] + Phosphate [cytosol] + Cu2+ [extracellular space] + H+ [cytosol] | several | 3.6.3.-, 3.6.3.4, 3.A.3.-.- | CCASEI_RS00560 and CCASEI_RS13545 and CCASEI_RS14015 | -
rxn10571_c0: Mg2+-importing ATPase | H2O [cytosol] + ATP [cytosol] + Mg [extracellular space] -> ADP [cytosol] + Phosphate [cytosol] + H+ [cytosol] + Mg [cytosol] | several | 3.6.3.2, 7.2.2.m | - | -
rxn05616_c0: magnesium transport in/out via permease (no H+) | Mg [cytosol] <-> Mg [extracellular space] | several | 1.A.35.-.- | corA [CCASEI_RS07075] | -
rxn10945_c0: EX_pro_L_e | L-Proline [cytosol] <-> L-Proline [extracellular space] | several | - | CCASEI_RS13875 and CCASEI_RS04090 and CCASEI_RS04540 | -
rxn05638_c0: L-proline transport in via proton symport | H+ [extracellular space] + L-Proline [extracellular space] <-> H+ [cytosol] + L-Proline [cytosol] | several | - | CCASEI_RS13875 and CCASEI_RS04090 and CCASEI_RS04540 | -